One subsystem of filtered-Reactions.tbl (DriesClose/Validation-PaRMMoSaHN), a genome-scale metabolic model of an organism or community that the file does not name: 39 reactions and 19 genes.

- 2-Phospho-D-glycerate ⇌ H2O + Phosphoenolpyruvate in the cytosol. 2-phospho-D-glycerate hydro-lyase (phosphoenolpyruvate-forming) (EC 4.2.1.11), encoded by EGBHEG_25955.
- H+ + ADP + Phosphoenolpyruvate → Pyruvate + ATP in the cytosol. ATP:pyruvate 2-O-phosphotransferase (EC 2.7.1.40), encoded by EGBHEG_06850 or EGBHEG_25260.
- NAD + L-Lactate ⇌ H+ + Pyruvate + NADH in the cytosol. (S)-Lactate:NAD+ oxidoreductase (EC 1.1.1.27), encoded by EGBHEG_05185 or EGBHEG_11055 or EGBHEG_18560.
- NAD + D-Lactate ⇌ H+ + Pyruvate + NADH in the cytosol. (R)-Lactate:NAD+ oxidoreductase (EC 1.1.1.28), encoded by EGBHEG_21415.
- H+ + Phosphoenolpyruvate + GDP → Pyruvate + GTP in the cytosol. GTP:pyruvate 2-O-phosphotransferase (EC 2.7.1.40), encoded by EGBHEG_06850 or EGBHEG_25260.
- H+ + Phosphoenolpyruvate + CDP → Pyruvate + CTP in the cytosol. CTP:pyruvate 2-O-phosphotransferase (EC 2.7.1.40), encoded by EGBHEG_06850 or EGBHEG_25260.
- H+ + UDP + Phosphoenolpyruvate → Pyruvate + UTP in the cytosol. UTP:pyruvate 2-O-phosphotransferase (EC 2.7.1.40), encoded by EGBHEG_06850 or EGBHEG_25260.
- H+ + Phosphoenolpyruvate + IDP → Pyruvate + ITP in the cytosol. ITP:pyruvate 2-O-phosphotransferase (EC 2.7.1.40), encoded by EGBHEG_06850 or EGBHEG_25260.
- H+ + Phosphoenolpyruvate + dADP → Pyruvate + dATP in the cytosol. dATP:pyruvate 2-O-phosphotransferase (EC 2.7.1.40), encoded by EGBHEG_06850 or EGBHEG_25260.
- H+ + Phosphoenolpyruvate + dGDP → Pyruvate + dGTP in the cytosol. dGTP:pyruvate 2-O-phosphotransferase (EC 2.7.1.40), encoded by EGBHEG_06850 or EGBHEG_25260.
- H+ + Phosphoenolpyruvate + NDP → Pyruvate + NTP in the cytosol. NTP:pyruvate O2-phosphotransferase (EC 2.7.1.40), encoded by EGBHEG_06850 or EGBHEG_25260.
- NAD + Ethanol ⇌ H+ + NADH + Acetaldehyde in the cytosol. Ethanol:NAD+ oxidoreductase (EC 1.1.1.1), encoded by EGBHEG_22150 or EGBHEG_23635.
- D-glucose-6-phosphate ⇌ D-fructose-6-phosphate in the cytosol. D-glucose-6-phosphate aldose-ketose-isomerase (EC 5.3.1.9), encoded by EGBHEG_08375 or EGBHEG_23370.
- beta-D-Glucose 6-phosphate ⇌ D-fructose-6-phosphate in the cytosol. beta-D-Glucose 6-phosphate ketol-isomerase (EC 5.3.1.9), encoded by EGBHEG_08375 or EGBHEG_23370.
- NAD + Glycerol ⇌ H+ + NADH + D-Glyceraldehyde in the cytosol. Glycerol:NAD+ oxidoreductase (EC 1.1.1.1), encoded by EGBHEG_13255 or EGBHEG_22150 or EGBHEG_23635.
- Phosphate + NAD + Glyceraldehyde3-phosphate ⇌ H+ + NADH + 1,3-Bisphospho-D-glycerate in the cytosol. D-Glyceraldehyde-3-phosphate:NAD+ oxidoreductase(phosphorylating) (EC 1.2.1.12), encoded by EGBHEG_25930.
- ATP + 3-Phosphoglycerate ⇌ ADP + 1,3-Bisphospho-D-glycerate in the cytosol. ATP:3-phospho-D-glycerate 1-phosphotransferase (EC 2.7.2.3), encoded by EGBHEG_25935.
- H2O + DPG → Phosphate + 2 H+ + 3-Phosphoglycerate in the cytosol. 2,3-bisphospho-D-glycerate 2-phosphohydrolase (EC 5.4.2.11, 3.1.3.13), encoded by EGBHEG_00010.
- 2-Phospho-D-glycerate ⇌ 3-Phosphoglycerate in the cytosol. 2-Phospho-D-glycerate 2,3-phosphomutase (EC 5.4.2.12), encoded by EGBHEG_00010 or EGBHEG_25945.
- H2O + 6-phospho-D-glucono-1-5-lactone → H+ + 6-Phospho-D-gluconate in the cytosol. 6-Phospho-D-glucono-1,5-lactone lactonohydrolase (EC 3.1.1.31), encoded by EGBHEG_20085.
- NAD + Retinol ⇌ H+ + NADH + Retinal in the cytosol. Retinol:NAD+ oxidoreductase (EC 1.1.1.1), encoded by EGBHEG_22150 or EGBHEG_23635.
- H+ + NADH + Propanal ⇌ NAD + Optal in the cytosol. Propane-1,3-diol:NAD+ 1-oxidoreductase (EC 1.1.1.1), encoded by EGBHEG_00960 or EGBHEG_12345 or EGBHEG_22150 or EGBHEG_23635.
- NAD + 2-phenylethanol ⇌ H+ + NADH + alpha-Tolualdehyde in the cytosol. Phenylethylalcohol:NAD+ oxidoreductase (EC 1.1.1.1), encoded by EGBHEG_22150 or EGBHEG_23635.
- D-glucose-6-phosphate ⇌ beta-D-Glucose 6-phosphate in the cytosol. alpha-D-Glucose 6-phosphate ketol-isomerase (EC 5.3.1.9), encoded by EGBHEG_08375 or EGBHEG_23370.
- NAD + 3-Mercaptolactate ⇌ H+ + NADH + Mercaptopyruvate in the cytosol. 3-Mercaptolactate:NAD+ oxidoreductase (EC 1.1.1.27), encoded by EGBHEG_05185 or EGBHEG_11055 or EGBHEG_18560.
- 3-Phospho-D-erythronate ⇌ H2O + Phosphoenol-4-deoxy-3-tetrulosonate in the cytosol. 3-Phospho-D-erythronate hydro-lyase (EC 4.2.1.11), encoded by EGBHEG_25955.
- NAD + Tyrosol ⇌ H+ + NADH + 4-Hydroxyphenylacetaldehyde in the cytosol. 4-Hydroxyphenylethanol:NAD+ oxidoreductase (EC 1.1.1.1), encoded by EGBHEG_22150 or EGBHEG_23635.
- NAD + 5beta-Cholestane-3alpha,7alpha,26-triol ⇌ H+ + NADH + 3alpha,7alpha-Dihydroxy-5beta-cholestan-26-al in the cytosol. rxn03282 (EC 1.1.1.1), encoded by EGBHEG_22150 or EGBHEG_23635.
- NAD + 3,4-Dihydroxyphenylethyleneglycol ⇌ H+ + NADH + 3,4-Dihydroxymandelaldehyde in the cytosol. 3,4-Dihydroxyphenylethyleneglycol:NAD+ oxidoreductase (EC 1.1.1.1), encoded by EGBHEG_22150 or EGBHEG_23635.
- NAD + Isoamyl alcohol ⇌ H+ + NADH + 3-Methylbutanal in the cytosol. 3-Methylbutanol:NAD(P) oxidoreductase (EC 1.1.1.1), encoded by EGBHEG_22150 or EGBHEG_23635.
- NAD + 1-Naphthalenemethanol ⇌ H+ + NADH + 1-Naphthaldehyde in the cytosol. 1-hydroxymethylnaphthalene:NAD+ oxidoreductase (EC 1.1.1.1), encoded by EGBHEG_22150 or EGBHEG_23635.
- NAD + (2-Naphthyl)methanol ⇌ H+ + NADH + 2-Naphthaldehyde in the cytosol. (2-naphthyl)methanol:NAD+ oxidoreductase (EC 1.1.1.1), encoded by EGBHEG_22150 or EGBHEG_23635.
- H+ + NADH + Chloral hydrate → H2O + NAD + Trichloroethanol in the cytosol. Trichloroethanol:NAD+ oxidoreductase (EC 1.1.1.1), encoded by EGBHEG_22150 or EGBHEG_23635.
- H+ + NADH + Aldophosphamide ⇌ NAD + Alcophosphamide in the cytosol. alcophosphamide:NAD+ oxidoreductase (EC 1.1.1.1), encoded by EGBHEG_22150 or EGBHEG_23635.
- NAD + 2-Phenyl-1,3-propanediol monocarbamate ⇌ H+ + NADH + 3-Carbamoyl-2-phenylpropionaldehyde in the cytosol. 2-phenyl-1,3-propanediol monocarbamate:NAD+ oxidoreductase (EC 1.1.1.1), encoded by EGBHEG_22150 or EGBHEG_23635.
- NAD + 4-Hydroxy-5-phenyltetrahydro-1,3-oxazin-2-one ⇌ H+ + NADH + 5-Phenyl-1,3-oxazinane-2,4-dione in the cytosol. 4-hydroxy-5-phenyltetrahydro-1,3-oxazin-2-one:NAD+ oxidoreductase (EC 1.1.1.1), encoded by EGBHEG_22150 or EGBHEG_23635.
- NAD + trans-3-Chloro-2-propene-1-ol ⇌ H+ + NADH + 3-Chloroallyl aldehyde in the cytosol. trans-3-Chloro-2-propene-1-ol:NAD+ oxidoreductase (EC 1.1.1.1), encoded by EGBHEG_22150 or EGBHEG_23635.
- NAD + cis-3-Chloro-2-propene-1-ol ⇌ H+ + NADH + cis-3-Chloroallyl aldehyde in the cytosol. cis-3-Chloro-2-propene-1-ol:NAD+ oxidoreductase (EC 1.1.1.1), encoded by EGBHEG_22150 or EGBHEG_23635.
- 6-O-phosphonato-alpha-D-glucopyranose ⇌ 6-O-phosphonato-beta-D-fructofuranose in the cytosol. alpha-D-Glucose 6-phosphate ketol-isomerase (EC 5.3.1.9), encoded by EGBHEG_08375 or EGBHEG_23370.

Subsystem: heterolactic fermentation